# Cardiolipin Biosynthesis CL(22:5(4Z,7Z,10Z,13Z,16Z)/18:0/22:5(7Z,10Z,13Z,16Z,19Z)/16:1(9Z)) (SMP0072297, PW073313)

Organism: Mus musculus
Category: Metabolite Pathway / Metabolic
Propagated by homology from SMP0029878

## Description
Cardiolipin (CL) is an important component of the inner mitochondrial membrane where it constitutes about 20% of the total lipid composition. It is essential for the optimal function of numerous enzymes that are involved in mitochondrial energy metabolism (Wikipedia). Cardiolipin biosynthesis occurs mainly in the mitochondria, but there also exists an alternative synthesis route for CDP-diacylglycerol that takes place in the endoplasmic reticulum. This second route may supplement this pathway. All membrane-localized enzymes are coloured dark green in the image. First, dihydroxyacetone phosphate (or glycerone phosphate) from glycolysis is used by the cytosolic enzyme glycerol-3-phosphate dehydrogenase [NAD(+)] to synthesize sn-glycerol 3-phosphate. Second, the mitochondrial outer membrane enzyme glycerol-3-phosphate acyltransferase esterifies an acyl-group to the sn-1 position of sn-glycerol 3-phosphate to form 1-acyl-sn-glycerol 3-phosphate (lysophosphatidic acid or LPA). Third, the enzyme 1-acyl-sn-glycerol-3-phosphate acyltransferase converts LPA into phosphatidic acid (PA or 1,2-diacyl-sn-glycerol 3-phosphate) by esterifying an acyl-group to the sn-2 position of the glycerol backbone. PA is then transferred to the inner mitochondrial membrane to continue cardiolipin synthesis. Fourth, magnesium-dependent phosphatidate cytidylyltransferase catalyzes the conversion of PA into CDP-diacylglycerol. Fifth, CDP-diacylglycerol--glycerol-3-phosphate 3-phosphatidyltransferase synthesizes phosphatidylglycerophosphate (PGP). Sixth, phosphatidylglycerophosphatase and protein-tyrosine phosphatase dephosphorylates PGP to form phosphatidylglycerol (PG). Last, cardiolipin synthase catalyzes the synthesis of cardiolipin by transferring a phosphatidyl group from a second CDP-diacylglycerol to PG. It requires a divalent metal cation cofactor.

## Reactions and transport
1. NADH + Dihydroxyacetone phosphate + Hydrogen Ion => NAD + Glycerol 3-phosphate; enzyme: Glycerol-3-phosphate dehydrogenase [NAD(+)], cytoplasmic (Gpd1)
2. Osbondoyl-CoA + Glycerol 3-phosphate => Coenzyme A + LPA(22:5(4Z,7Z,10Z,13Z,16Z)/0:0); enzyme: Glycerol-3-phosphate acyltransferase 1, mitochondrial (Gpam)
3. Stearoyl-CoA + LPA(22:5(4Z,7Z,10Z,13Z,16Z)/0:0) => Coenzyme A + PA(22:5(4Z,7Z,10Z,13Z,16Z)/18:0); enzyme: 1-acyl-sn-glycerol-3-phosphate acyltransferase epsilon (Agpat5)
4. Transport: PA(22:5(4Z,7Z,10Z,13Z,16Z)/18:0) [Mitochondrial Outer Membrane] => PA(22:5(4Z,7Z,10Z,13Z,16Z)/18:0) [Mitochondrial Inner Membrane]
5. Cytidine triphosphate + PA(22:5(4Z,7Z,10Z,13Z,16Z)/18:0) => CDP-DG(22:5(4Z,7Z,10Z,13Z,16Z)/18:0) + Pyrophosphate; enzyme: Phosphatidate cytidylyltransferase 2 (Cds2); EC 2.7.7.41
6. CDP-DG(22:5(4Z,7Z,10Z,13Z,16Z)/18:0) + Glycerol 3-phosphate => Cytidine monophosphate + PGP(22:5(4Z,7Z,10Z,13Z,16Z)/18:0); enzyme: CDP-diacylglycerol--glycerol-3-phosphate 3-phosphatidyltransferase, mitochondrial (Pgs1); EC 2.7.8.5
7. PGP(22:5(4Z,7Z,10Z,13Z,16Z)/18:0) + Water => PG(22:5(4Z,7Z,10Z,13Z,16Z)/18:0) + Phosphate; enzyme: Phosphatidylglycerophosphatase and protein-tyrosine phosphatase 1 (Ptpmt1)
8. PG(22:5(4Z,7Z,10Z,13Z,16Z)/18:0) + CDP-DG(22:5(7Z,10Z,13Z,16Z,19Z)/16:1(9Z)) => CL(22:5(4Z,7Z,10Z,13Z,16Z)/18:0/22:5(7Z,10Z,13Z,16Z,19Z)/16:1(9Z)) + Cytidine monophosphate; enzyme: Cardiolipin synthase (CMP-forming) (Crls1)

## Linked pathways
Glycolysis via Dihydroxyacetone phosphate

## Proteins
Glycerol-3-phosphate acyltransferase 1, mitochondrial (Gpam, Q61586); Phosphatidylglycerophosphatase and protein-tyrosine phosphatase 1 (Ptpmt1, Q66GT5); CDP-diacylglycerol--glycerol-3-phosphate 3-phosphatidyltransferase, mitochondrial (Pgs1, Q8BHF7); Phosphatidate cytidylyltransferase 2 (Cds2, Q99L43); 1-acyl-sn-glycerol-3-phosphate acyltransferase epsilon (Agpat5, Q9D1E8); Cardiolipin synthase (CMP-forming) (Crls1, Q80ZM8); Glycerol-3-phosphate dehydrogenase [NAD(+)], cytoplasmic (Gpd1, P13707)

## Metabolites
CDP-DG(22:5(4Z,7Z,10Z,13Z,16Z)/18:0); CDP-DG(22:5(7Z,10Z,13Z,16Z,19Z)/16:1(9Z)); CL(22:5(4Z,7Z,10Z,13Z,16Z)/18:0/22:5(7Z,10Z,13Z,16Z,19Z)/16:1(9Z)); Coenzyme A; Cytidine monophosphate; Cytidine triphosphate; Dihydroxyacetone phosphate; Glycerol 3-phosphate; Hydrogen Ion; LPA(22:5(4Z,7Z,10Z,13Z,16Z)/0:0); NAD; NADH; Osbondoyl-CoA; PA(22:5(4Z,7Z,10Z,13Z,16Z)/18:0); PG(22:5(4Z,7Z,10Z,13Z,16Z)/18:0); PGP(22:5(4Z,7Z,10Z,13Z,16Z)/18:0); Phosphate; Pyrophosphate; Stearoyl-CoA; Water